AGORA2 Salmonella enterica subsp enterica serovar Heidelberg str B182: Pentose and glucuronate interconversions
Organism: Salmonella enterica subsp enterica serovar Heidelberg str B182
29 reactions and 54 genes.

reaction | equation | compartment | EC | gene rule | PMID
2DDPENGAL: 2-dehydro-3-deoxy-D-pentonate aldolase | 2-Dehydro-3-deoxy-L-pentonate ⇌ glycolaldehyde + Pyruvate | cytosol | - | WP_001198744.1 | -
DHDOFGA: 2-Dehydro-3-deoxy-D-fuconate glycolaldehyde | 2-Dehydro-3-deoxy-D-fuconate ⇌ (R)-lactaldehyde + Pyruvate | cytosol | - | WP_001198744.1 | -
LCARR: lacaldehyde reductase (R-propane-1,2-diol forming) | H+ + (R)-lactaldehyde + NADH ⇌ (R)-propane-1,2-diol + NAD+ | cytosol | 1.1.1.77 | WP_000013557.1 or WP_000009250.1 or SU5_RS18390 | -
LCARRy: Lacaldehyde reductase (R-propane-1,2-diol forming), NADPH | H+ + (R)-lactaldehyde + NADPH ⇌ (R)-propane-1,2-diol + NADP+ | cytosol | 1.1.1.21 | SU5_RS14115 | -
A5PISO: arabinose-5-phosphate isomerase | D-ribulose 5-phosphate(2-) ⇌ D-Arabinose 5-phosphate | cytosol | 5.3.1.13 | SU5_RS20145 or (SU5_RS24480 or SU5_RS18625) | -
ARABDPT: ATP:D-arabinose 5-phosphotransferase | D-Arabinose + ATP ⇌ ADP + D-Arabinose 5-phosphate + H+ | cytosol | - | SU5_RS22720 | -
ALTRH: altronate hydrolase | D-Altronate → 2-Dehydro-3-deoxy-D-gluconate + H2O | cytosol | 4.2.1.7 | SU5_RS07125 | -
DDGLK: 2-dehydro-3-deoxygluconokinase | 2-Dehydro-3-deoxy-D-gluconate + ATP → 2-Dehydro-3-deoxy-D-gluconate 6-phosphate + ADP + H+ | cytosol | 2.7.1.178, 2.7.1.45 | SU5_RS21615 | -
DGC3D2: 2-deoxy-D-gluconate 3-dehydrogenase | 2-Dehydro-3-deoxy-D-gluconate + NAD+ ⇌ 2,5-Diketo-3-deoxy-D-gluconate + H+ + NADH | cytosol | - | SU5_RS18620 or WP_000602498.1 | -
ARAI: L-arabinose isomerase | L-arabinose ⇌ L-Ribulose | cytosol | 5.3.1.4 | (SU5_RS04005 or WP_000151691.1) or (WP_001170618.1 or SU5_RS00950 or SU5_RS14275 or SU5_RS11145 or SU5_RS14380) | -
DOGDH: 2-deoxy-D-gluconate 3-dehydrogenase | 2-Deoxy-D-gluconate + NAD+ ⇌ 3-Dehydro-2-deoxy-D-gluconate + H+ + NADH | cytosol | - | WP_000602498.1 or SU5_RS18620 | -
GLACOR: L-Galactono-1,4-lactone:oxygen 3-oxidoreductase | L-Galactono-1,4-lactone + O2 ⇌ L-ascorbate + Hydrogen peroxide + H+ | cytosol | - | WP_000853982.1 | -
GLCNOR: D-Gluconate:NAD+ 5-oxidoreductase | D-gluconate + NAD+ ⇌ 5-Dehydro-D-gluconate + H+ + NADH | cytosol | - | WP_000998690.1 | -
GLHAH: D-Galactono-1,4-lactone hydroxyacylhydrolase | gamma-D-Galactonolactone + H2O ⇌ D-Galactonate + H+ | cytosol | - | WP_000560527.1 | -
GLRNTPT: ATP:D-galacturonate 1-phosphotransferase | ATP + D-Galacturonate ⇌ ADP + D-Galacturonate 1-phosphate | cytosol | - | WP_000132082.1 | -
GUI1: glucuronate isomerase (D-glucuronate) | D-glucuronate ⇌ D-Fructuronate | cytosol | 5.3.1.12 | WP_000190177.1 or SU5_RS19285 | -
MANAO: Mannonate oxidoreductase | D-Mannonate + NAD+ ⇌ D-Fructuronate + H+ + NADH | cytosol | 1.1.1.57 | (SU5_RS19280 or SU5_RS19010 or WP_001181264.1 or SU5_RS11350) or (WP_000379529.1 or WP_000437120.1) | -
GUI2: glucuronate isomerase (D-galacturonate) | D-Galacturonate ⇌ D-Tagaturonate | cytosol | 5.3.1.12 | SU5_RS19285 or WP_000190177.1 | -
KG6PDC: 3-keto-L-gulonate 6-phosphate decarboxylase | 3-keto-L-gulonate-6-phosphate + H+ → CO2 + L-Xylulose 5-phosphate | cytosol | 4.1.1.85 | SU5_RS02520 | -
RB5PE: L-ribulose-5-phosphate 3-epimerase | L-Ribulose 5-phosphate ⇌ L-Xylulose 5-phosphate | cytosol | 5.1.3.22, 5.-.-.- | 1160717.4.187_38.peg or 1160717.4.2390_38.peg or 1160717.4.3801_38.peg or 1160717.4.4276_38.peg | -
MNNH: D-mannonate hydrolyase | D-Mannonate → 2-Dehydro-3-deoxy-D-gluconate + H2O | cytosol | 4.2.1.8 | WP_000815487.1 or SU5_RS19275 | -
PRKIN: ATP:D-ribulose-5-phosphate 1-phosphotransferase | ATP + D-ribulose 5-phosphate(2-) ⇌ ADP + H+ + D-Ribulose 1,5-bisphosphate | cytosol | 2.7.1.19 | WP_001274690.1 or SU5_RS03400 | -
RBP4E: L-ribulose-phosphate 4-epimerase | L-Ribulose 5-phosphate ⇌ D-xylulose 5-phosphate(2-) | cytosol | 5.1.3.4 | WP_000893174.1 or SU5_RS04000 or WP_001170775.1 or WP_000888683.1 | -
RMK2: Rhamnulokinase | ATP + L-xylulose ⇌ ADP + H+ + L-Xylulose 1-phosphate | cytosol | 2.7.1.5 | SU5_RS00820 or WP_000143957.1 | -
UDPG46HL: UDP-glucose 4,6-hydro-lyase (UDP-4-dehydro-6-deoxy-D-glucose-forming) | UDPglucose ⇌ H2O + UDP-4-dehydro-6-deoxy-D-glucose | cytosol | - | WP_000815487.1 or SU5_RS19275 | -
UDPGDr: UDPglucoseNAD+ oxidoreductase | H2O + 2 NAD+ + UDPglucose ⇌ 3 H+ + 2 NADH + UDP-D-glucuronate | cytosol | 1.1.1.22 | SU5_RS14255 or WP_000704831.1 | -
XYLI1: xylose isomerase | aldehydo-D-xylose ⇌ D-xylulose | cytosol | 5.3.1.5 | (SU5_RS21870 or WP_001149561.1) or (SU5_RS01665 or WP_000790037.1) | -
3DGUR: 3-Dehydro-L-gulonate:NAD+ 2-oxidoreductase | 3-dehydro-L-gulonate + NADP+ ⇌ (4R,5S)-4,5,6-trihydroxy-2,3-dioxohexanoate + H+ + NADPH | cytosol | 1.1.1.130 | SU5_RS21910 or SU5_RS21910 | -
DOGULNR: 2,3 dioxo-L-gulonate reductase | (4R,5S)-4,5,6-trihydroxy-2,3-dioxohexanoate + H+ + NADH → 3-dehydro-L-gulonate + NAD+ | cytosol | 1.1.1.- | SU5_RS21910 or SU5_RS21910 | -